Valine, leucine, and isoleucine metabolism in Bacillus cereus BAG6X1 2
Subsystem of AGORA2 Bacillus cereus BAG6X1 2, a genome-scale metabolic model of Bacillus cereus BAG6X1 2, version 2.01. It holds 46 reactions and 53 genes.

1. (S)-2-methylbutanoyl-CoA:enzyme N6-(dihydrolipoyl)lysine S-(2-methylbutanoyl)transferase (2MEBCOADH), EC 2.3.1.168
   2-methylbutanoyl-CoA(4-) + dihydrolipoamide <=> S-(2-Methylbutanoyl)-dihydrolipoamide + CoA  (cytosol)
   Genes: IEQ_RS17795
   MetaNetX MNXR80058

2. 3-methylbutanoyl-CoA:enzyme N6-(dihydrolipoyl)lysine (3MEBCOADH), EC 2.3.1.168
   dihydrolipoamide + Isovaleryl-CoA <=> S-(2-Methylbutanoyl)-dihydrolipoamide + CoA  (cytosol)
   Genes: IEQ_RS17795
   MetaNetX MNXR80105

3. LPAMMBT2, EC 1.2.4.4
   2-Methyl-1-hydroxybutyl-TPP + lipoamide <=> S-(2-Methylbutanoyl)-dihydrolipoamide + Thiamine diphosphate  (cytosol)
   Genes: IEQ_RS17805 and IEQ_RS17800
   MetaNetX MNXR80309

4. Branched-chain alpha-keto acid dehydrogenase, E1 component, beta subunit (EC 1.2.4.4) (3MOBDC2)
   3-methyl-2-oxobutanoate + H+ + Thiamine diphosphate => 2-Methyl-1-hydroxypropyl-TPP + CO2  (cytosol)
   Genes: IEQ_RS17800 and IEQ_RS17805
   MetaNetX MNXR75110

5. LPAMMPT, EC 1.2.4.4
   2-Methyl-1-hydroxypropyl-TPP + lipoamide <=> S-(2-Methylpropanoyl)-dihydrolipoamide + Thiamine diphosphate  (cytosol)
   Genes: IEQ_RS17800 and IEQ_RS17805
   MetaNetX MNXR80306

6. 2-methylpropanoyl-coa[c]:enzyme N6-(dihydrolipoyl)lysine (DHLCOALT), EC 2.3.1.168
   dihydrolipoamide + isobutyryl-CoA(4-) <=> S-(2-Methylpropanoyl)-dihydrolipoamide + CoA  (cytosol)
   Genes: IEQ_RS17795
   MetaNetX MNXR79575

7. 3 methyl 2 oxopentanoate decarboxylase (3MOPDC2), EC 1.2.4.4
   3-methyl-2-oxopentanoate + H+ + Thiamine diphosphate => 2-Methyl-1-hydroxybutyl-TPP + CO2  (cytosol)
   Genes: IEQ_RS17805 and IEQ_RS17800
   MetaNetX MNXR80308

8. 4-methyl-2-oxopentanoate decarboxylase (4MOPDC2), EC 1.2.4.4
   4-methyl-2-oxopentanoate + H+ + Thiamine diphosphate => 3-Methyl-1-hydroxybutyl-TPP + CO2  (cytosol)
   Genes: IEQ_RS17805 and IEQ_RS17800
   MetaNetX MNXR75112

9. LPAMMBT, EC 1.2.4.4
   3-Methyl-1-hydroxybutyl-TPP + lipoamide <=> S-(3-Methylbutanoyl)-dihydrolipoamide + Thiamine diphosphate  (cytosol)
   Genes: IEQ_RS17800 and IEQ_RS17805
   MetaNetX MNXR80307

10. (S)-2-Aceto-2-hydroxybutanoate pyruvate-lyase (carboxylating) (ACHBPL), EC 2.2.1.6
   2-Oxobutanoate + Hydroxy ethyl Thiamin diphosphate <=> (S)-2-Aceto-2-hydroxybutanoate + Thiamine diphosphate  (cytosol)
   Genes: 1053195.3.1200_6.peg or 1053195.3.1201_7.peg
   MetaNetX MNXR79679

11. (S)-2-Aceto-2-hydroxybutanoate isomerase (2AHBUTI), EC 1.1.1.86, 5.4.99.3
   (S)-2-Aceto-2-hydroxybutanoate <=> (R)-3-Hydroxy-3-methyl-2-oxopentanoate  (cytosol)
   Genes: (WP_002117458.1 or IEQ_RS06095) or (WP_002117458.1 or IEQ_RS06095)
   MetaNetX MNXR76597

12. (R)-2,3-Dihydroxy-3-methylpentanoate:NADP+ oxidoreductase (23DHMPO), EC 1.1.1.86
   (R)-2,3-Dihydroxy-3-methylpentanoate + NADP+ <=> (R)-3-Hydroxy-3-methyl-2-oxopentanoate + H+ + NADPH  (cytosol)
   Genes: (IEQ_RS06095 or WP_002117458.1) or (WP_002117458.1 or IEQ_RS06095)
   MetaNetX MNXR83171

13. ketol-acid reductoisomerase (2-Acetolactate) (KARA2), EC 1.1.1.86
   (S)-2-Aceto-2-hydroxybutanoate + H+ + NADPH <=> (R)-2,3-Dihydroxy-3-methylpentanoate + NADP+  (cytosol)
   Genes: 1053195.3.1202.peg

14. Dihydroxy-acid dehydratase (2,3-dihydroxy-3-methylpentanoate) (DHAD2), EC 4.2.1.9
   (R)-2,3-Dihydroxy-3-methylpentanoate => 3-methyl-2-oxopentanoate + H2O  (cytosol)
   Genes: 1053195.3.1596.peg
   MetaNetX MNXR79704

15. Isoleucine Transaminase (ILETA), EC 2.6.1.42
   2-Oxoglutarate + L-isoleucine <=> 3-methyl-2-oxopentanoate + L-glutamate  (cytosol)
   Genes: 1053195.3.1199_18.peg
   Rhea 24804; KEGG R02199; MetaNetX MNXR96228

16. Leucine Transaminase (LEUTA), EC 2.6.1.42, 2.6.1.6, 2.6.1.67
   2-Oxoglutarate + L-leucine <=> 4-methyl-2-oxopentanoate + L-glutamate  (cytosol)
   Genes: 1053195.3.1199_18.peg
   Rhea 18324; KEGG R01090; MetaNetX MNXR96229

17. Valine Transaminase (VALTA), EC 2.6.1.42, 2.6.1.6
   2-Oxoglutarate + L-valine <=> 3-methyl-2-oxobutanoate + L-glutamate  (cytosol)
   Genes: 1053195.3.1199_18.peg
   KEGG R01214; MetaNetX MNXR96230

18. 3-methyl-2-oxobutanoate synthase (3MOBS), EC 2.3.3.13, 4.1.3.12
   3-Carboxy-3-hydroxy-4-methylpentanoate + CoA + H+ <=> 3-methyl-2-oxobutanoate + Acetyl-CoA + H2O  (cytosol)
   Genes: 1053195.3.1203.peg
   MetaNetX MNXR3135

19. Valine dehydrogenase (NAD+) (L_VALMOD), EC 1.4.1.23
   H2O + NAD+ + L-valine <=> 3-methyl-2-oxobutanoate + H+ + NADH + Ammonium  (cytosol)
   Genes: 1053195.3.3648.peg
   MetaNetX MNXR93715

20. pyruvatethiamin diphosphate acetaldehydetransferase (ACLS_a), EC 2.2.1.6
   H+ + Pyruvate + Thiamine diphosphate => CO2 + Hydroxy ethyl Thiamin diphosphate  (cytosol)
   Genes: IEQ_RS11170 or (IEQ_RS06085 and (WP_000822949.1 or IEQ_RS06090)) or (IEQ_RS16860 and IEQ_RS16855) or WP_002117454.1 or IEQ_RS11170
   MetaNetX MNXR73600

21. 2-Acetolactate pyruvate-lyase (carboxylating) (ACLS_b), EC 2.2.1.6
   (S)-2-Acetolactate + Thiamine diphosphate <=> Hydroxy ethyl Thiamin diphosphate + Pyruvate  (cytosol)
   Genes: 1053195.3.1200_6.peg or 1053195.3.1201_7.peg
   MetaNetX MNXR70454

22. acetolactate synthase (ACLS), EC 2.2.1.6
   H+ + 2 Pyruvate => (S)-2-Acetolactate + CO2  (cytosol)
   Genes: WP_002117454.1
   MetaNetX MNXR68259

23. (S)-2-Acetolactate isomerase (ALACI), EC 5.4.99.3, 1.1.1.86
   (S)-2-Acetolactate <=> 2-Oxo-3-hydroxyisovalerate  (cytosol)
   Genes: 1053195.3.1202.peg
   MetaNetX MNXR74397

24. ketol-acid reductoisomerase (2,3-dihydroxy-3-methylbutanoate) (KARA3), EC 1.1.1.86
   (R)-2,3-Dihydroxy-3-methylbutanoate + NADP+ <=> 2-Oxo-3-hydroxyisovalerate + H+ + NADPH  (cytosol)
   Genes: 1053195.3.1202.peg
   MetaNetX MNXR74267

25. ketol-acid reductoisomerase (2,3-dihydroxy-3-methylbutanoate) (KARA1), EC 1.1.1.86
   (R)-2,3-Dihydroxy-3-methylbutanoate + NADP+ <=> (S)-2-Acetolactate + H+ + NADPH  (cytosol)
   Genes: 1053195.3.1202.peg
   MetaNetX MNXR69294

26. Lipoamide synthase (LPAMS), EC 1.2.4.1
   S-Acetyldihydrolipoamide + Thiamine diphosphate => Hydroxy ethyl Thiamin diphosphate + lipoamide  (cytosol)
   Genes: IEQ_RS16860 and IEQ_RS16855
   MetaNetX MNXR79609

27. 3-hydroxyisobutyryl-CoA hydrolase (3HBCOAHL), EC 3.1.2.4
   (S)-3-Hydroxyisobutyryl-CoA + H2O => 3-hydroxy-2-methylpropanoate + CoA + H+  (cytosol)
   Genes: (WP_033711824.1 or IEQ_RS10215) or (WP_033711824.1 or IEQ_RS10215)
   MetaNetX MNXR32754

28. 3 hydroxyisobutyrate dehydrogenase (HIBD), EC 1.1.1.31
   3-hydroxy-2-methylpropanoate + NAD+ => 2-methyl-3-oxopropanoate + H+ + NADH  (cytosol)
   Genes: (IEQ_RS10200 or WP_002119256.1) or (WP_002124204.1 or IEQ_RS23810) or (WP_002119256.1 or IEQ_RS10200)
   MetaNetX MNXR2960

29. methylmalonate-semialdehyde dehydrogenase (MMSAD1), EC 1.2.1.27
   2-methyl-3-oxopropanoate + CoA + NAD+ => CO2 + NADH + Propanoyl-CoA  (cytosol)
   Genes: IEQ_RS14615 or (WP_002121135.1 or IEQ_RS10205)
   MetaNetX MNXR3609

30. (S)-2-methylbutanoyl-CoA:oxygen 2,3-oxidoreductase (ACOAD20), EC 1.3.8.1
   2 2-methylbutanoyl-CoA(4-) + O2 => 2 2-methylcrotonoyl-CoA(4-) + 2 H2O  (cytosol)
   Genes: IEQ_RS23820 or IEQ_RS22355 or IEQ_RS02860 or IEQ_RS10195 or IEQ_RS22360 or IEQ_RS13155
   MetaNetX MNXR79601

31. 3-Methylbutanoyl-CoA:(acceptor) 2,3-oxidoreductase (ACOAD8), EC 1.3.8.4
   FAD + Isovaleryl-CoA <=> 3-methylbut-2-enoyl-CoA(4-) + FADH2  (cytosol)
   Genes: IEQ_RS10830
   MetaNetX MNXR81484

32. Methylcrotonyl-CoA carboxylase (MCCCr), EC 6.4.1.4
   3-methylbut-2-enoyl-CoA(4-) + ATP + Bicarbonate <=> trans-3-methylglutaconyl-CoA(5-) + ADP + H+ + phosphate  (cytosol)
   Genes: IEQ_RS10835 and IEQ_RS10855
   MetaNetX MNXR3438

33. (S)-3-Hydroxy-3-methylglutaryl-CoA hydro-lyase (MGCOAH), EC 4.2.1.18
   Hydroxymethylglutaryl-CoA <=> trans-3-methylglutaconyl-CoA(5-) + H2O  (cytosol)
   Genes: IEQ_RS10850 or IEQ_RS10850
   MetaNetX MNXR3519

34. acyl-CoA dehydrogenase (Isobutiryl-CoA) (ACOADH2), EC 1.3.8.1
   2 isobutyryl-CoA(4-) + O2 => 2 2-Methylprop-2-enoyl-CoA + 2 H2O  (cytosol)
   Genes: IEQ_RS22360 or IEQ_RS13155 or IEQ_RS22355 or IEQ_RS02860 or IEQ_RS10195 or IEQ_RS23820
   MetaNetX MNXR428

35. (2S)-alpha-Leucine 2,3-aminomutase (ALAM)
   L-leucine <=> (3R)-beta-Leucine  (cytosol)
   Genes: WP_002123433.1 or IEQ_RS21285

36. dihydroxy-acid dehydratase (2,3-dihydroxy-3-methylbutanoate) (DHAD1), EC 4.2.1.9
   (R)-2,3-Dihydroxy-3-methylbutanoate => 3-methyl-2-oxobutanoate + H2O  (cytosol)
   Genes: 1053195.3.1596.peg
   MetaNetX MNXR68691

37. (2R,3S)-3-methylmalate:NAD+ oxidoreductase (IPMD2)
   D-erythro-3-Methylmalate + NAD+ => 2-Oxobutanoate + CO2 + NADH  (cytosol)
   Genes: 1053195.3.1204.peg

38. 3-isopropylmalate dehydrogenase (EC 1.1.1.85) (IPMDr)
   3-Carboxy-2-hydroxy-4-methylpentanoate + NAD+ <=> 3-Carboxy-4-methyl-2-oxopentanoate + H+ + NADH  (cytosol)
   Genes: 1053195.3.1204.peg
   MetaNetX MNXR3132

39. 2-Oxo-4-methyl-3-carboxypentanoate decarboxylation (OMCDC), EC 1.1.1.85
   3-Carboxy-4-methyl-2-oxopentanoate + H+ => 4-methyl-2-oxopentanoate + CO2  (cytosol)
   MetaNetX MNXR3962

40. 3-isopropylmalate dehydratase (IPPMIa), EC 4.2.1.33
   3-Carboxy-2-hydroxy-4-methylpentanoate <=> 2-Isopropylmaleate + H2O  (cytosol)
   Genes: 1053195.3.1205_15.peg or 1053195.3.1206_16.peg
   MetaNetX MNXR3134

41. 2-isopropylmalate hydratase (IPPMIb), EC 4.2.1.33
   2-Isopropylmaleate + H2O <=> 3-Carboxy-3-hydroxy-4-methylpentanoate  (cytosol)
   Genes: 1053195.3.1205_15.peg or 1053195.3.1206_16.peg
   MetaNetX MNXR3133

42. L-leucine:NAD+ oxidoreductase(deaminating) irreversible (LLEUD)
   H2O + L-leucine + NAD+ => 4-methyl-2-oxopentanoate + H+ + NADH + Ammonium  (cytosol)
   Genes: 1053195.3.3648.peg

43. ile-L[c]:nad[c]+ oxidoreductase(deaminating) irreversible (L_ILE3MRi)
   H2O + L-isoleucine + NAD+ => 3-methyl-2-oxopentanoate + H+ + NADH + Ammonium  (cytosol)
   Genes: 1053195.3.3648.peg

44. 2-Methylacetyl-CoA thiolase (MACCOAT), EC 2.3.1.16
   2-methylacetoacetyl-CoA(4-) + CoA => Acetyl-CoA + Propanoyl-CoA  (cytosol)
   Genes: IEQ_RS22345 or (IEQ_RS17130 or IEQ_RS15240 or IEQ_RS23815)
   MetaNetX MNXR342

45. (2R,3S)-2-methylmalyl-CoA hydro-lyase (2-methylfumaryl-CoA-forming) (MMCOAHL)
   L-erythro-3-Methylmalyl-CoA <=> H2O + H+ + Mesaconyl-CoA  (cytosol)
   Genes: WP_002116574.1 or WP_002120235.1 or WP_002122865.1 or WP_002122972.1 or IEQ_RS19470 or WP_002122656.1

46. methylmalonate-semialdehyde dehydrogenase (malonic semialdehyde) (MMSAD3), EC 1.2.1.27
   CoA + 3-oxopropanoate + NAD+ => Acetyl-CoA + CO2 + NADH  (cytosol)
   Genes: IEQ_RS14615 or (IEQ_RS10205 or WP_002121135.1)
   MetaNetX MNXR3607